Ubiquinone and other terpenoid-quinone biosynthesis in Blautia nov ERR2221410
Subsystem of AGORA2 Blautia nov ERR2221410, a genome-scale metabolic model of Blautia nov ERR2221410, version 2.01. It holds 15 reactions and 1 gene.

- chorismate → 4-hydroxybenzoate + Pyruvate in the cytosol. Chorismate pyruvate lyase (EC 4.1.3.40), no gene assigned. MetaNetX MNXR1161.
- 4-hydroxybenzoate + all-trans-Octaprenyl diphosphate → 3-Octaprenyl-4-hydroxybenzoate + Diphosphate in the cytosol. Hydroxybenzoate octaprenyltransferase (EC 2.5.1.39), no gene assigned. MetaNetX MNXR55621.
- 3-Octaprenyl-4-hydroxybenzoate + proton → 2-Octaprenylphenol + Carbon dioxide in the cytosol. Octaprenyl-hydroxybenzoate decarboxylase (EC 4.1.1.-), no gene assigned. MetaNetX MNXR3978.
- 2-Octaprenylphenol + 2 ATP + 3 Water + Nicotinamide adenine dinucleotide → 2-Octaprenyl-6-hydroxyphenol + 2 ADP + 3 proton + Nicotinamide adenine dinucleotide - reduced + 2 hydrogenphosphate in the cytosol. 2-Octaprenylphenol hydroxylase (anaerobic), no gene assigned. MetaNetX MNXR3981.
- 2-Octaprenyl-6-hydroxyphenol + S-Adenosyl-L-methionine → 2-Octaprenyl-6-methoxyphenol + S-Adenosyl-L-homocysteine + proton in the cytosol. 2-octaprenyl-6-hydroxyphenol methylase (EC 2.1.1.222, 2.1.1.64), no gene assigned. MetaNetX MNXR3953.
- 2-Octaprenyl-6-methoxyphenol + 2 ATP + 3 Water + Nicotinamide adenine dinucleotide → 2-Octaprenyl-6-methoxy-1,4-benzoquinol + 2 ADP + 3 proton + Nicotinamide adenine dinucleotide - reduced + 2 hydrogenphosphate in the cytosol. 2-octaprenyl-6-methoxyphenol hydroxylase (anaerobic) (EC 1.14.13.-), no gene assigned.
- 2-Octaprenyl-6-methoxy-1,4-benzoquinol + S-Adenosyl-L-methionine → 2-Octaprenyl-3-methyl-6-methoxy- 1,4-benzoquinol + S-Adenosyl-L-homocysteine + proton in the cytosol. 2-Octaprenyl-6-methoxy-benzoquinol methylase (EC 2.1.1.201), no gene assigned. MetaNetX MNXR69584.
- 2-Octaprenyl-3-methyl-6-methoxy- 1,4-benzoquinol + 2 ATP + 3 Water + Nicotinamide adenine dinucleotide → 2-Octaprenyl-3-methyl-5-hydroxy-6-methoxy-1,4-benzoquinol + 2 ADP + 3 proton + Nicotinamide adenine dinucleotide - reduced + 2 hydrogenphosphate in the cytosol. 2-Octaprenyl-3-methyl-6-methoxy-1,4-benzoquinol hydroxylase (anaerobic) (EC 1.14.13.-), no gene assigned. MetaNetX MNXR69587.
- 2-Octaprenyl-3-methyl-5-hydroxy-6-methoxy-1,4-benzoquinol + S-Adenosyl-L-methionine → S-Adenosyl-L-homocysteine + proton + Ubiquinol-8 in the cytosol. 3-Dimethylubiquinonol 3-methyltransferase (EC 2.1.1.64), no gene assigned. MetaNetX MNXR1632.
- S-Adenosyl-L-homocysteine + proton + Menaquinone 7 → 2-Demethylmenaquinone 7 + S-Adenosyl-L-methionine in the cytosol. S-adenosylmethione:2-demthylmenaquinone methyltransferase (menaquinone 7), reversed (EC 2.1.1.163), no gene assigned. MetaNetX MNXR81103.
- 2-Demethylmenaquinone 7 + Carbon dioxide + Nicotinamide adenine dinucleotide - reduced + Diphosphate → 1,4-Dihydroxy-2-naphthoate + all-trans-Heptaprenyl diphosphate + Nicotinamide adenine dinucleotide in the cytosol. 1,4-dihydroxy-2-naphthoate polyprenyltransferase (EC 2.5.1.74), no gene assigned. MetaNetX MNXR79883.
- 1,4-Dihydroxy-2-naphthoate + proton + all-trans-Octaprenyl diphosphate → 2-Demethylmenaquinol 8 + Carbon dioxide + Diphosphate in the cytosol. 1,4-dihydroxy-2-naphthoate octaprenyltransferase (EC 2.5.1.74), no gene assigned. MetaNetX MNXR55224.
- 2-Demethylmenaquinol 8 + S-Adenosyl-L-methionine → S-Adenosyl-L-homocysteine + proton + Menaquinol 8 in the cytosol. S-adenosylmethione:2-demthylmenaquinole methyltransferase (menaquinone 8) (EC 2.1.1.163), no gene assigned. MetaNetX MNXR710.
- S-Adenosyl-L-methionine + Demethylphylloquinone ⇌ S-Adenosyl-L-homocysteine + proton + phylloquinone in the cytosol. 2-heptaprenyl-1,4-naphthoquinone methyltransferase (EC 2.1.1.163) (EC 2.1.1.-), encoded by ERR2221410.contigs.RAST.CDS.1726. MetaNetX MNXR74897.
- 2-Demethylmenaquinone 8 + S-Adenosyl-L-methionine → S-Adenosyl-L-homocysteine + proton + Menaquinone 8 in the cytosol. S-adenosylmethione:2-demthylmenaquinone methyltransferase (menaquinone 8), encoded by ERR2221410.contigs.RAST.CDS.1726.